One subsystem of Path2Models BMID000000141728, a genome-scale metabolic model of Methanosphaerula palustris (strain ATCC BAA-1556 / DSM 19958 / E1-9c): 2 reactions and 1 gene.
The model assigns no subsystems; reactions are grouped by the KEGG pathway of their KEGG reaction, so a group may be only a fragment of its pathway. Arrows are two-way because the pipeline did not curate directions.

reaction | equation | compartment | EC | gene rule | PMID
glycerol:NAD+ 2-oxidoreductase | H(+) + NADH(2-) + glycerone <-> NAD(+) + alditol | intracellular | 1.1.1.1, 1.1.1.14, 1.1.1.287, 1.1.1.6, 1.1.99.22 | MPAL_RS03940 [Mpal_0772] | -
glycerol:NADP+ 2-oxidoreductase (glycerone-forming) | H(+) + glycerone + NADPH <-> NADP(+) + alditol | intracellular | 1.1.1.-, 1.1.1.156 | MPAL_RS03940 [Mpal_0772] | -

Subsystem: Glycerolipid metabolism